One subsystem of KBase model GCF_000192865.1, a genome-scale metabolic model of Marinomonas mediterranea MMB-1: 5 reactions and 9 genes.
The model file names no subsystems; reactions are grouped by the subsystem or pathway that their identifiers have in BiGG, VMH, KEGG or MetaCyc, so a group may be only a fragment of its pathway.

reaction | equation | compartment | EC | gene rule | PMID
gamma-L-Glutamyl-L-cysteine:glycine ligase (ADP-forming) | ATP + Glycine + gamma-Glutamylcysteine => ADP + Phosphate + GSH + H+ | cytosol | 6.3.2.3 | MARME_RS20210 | -
glutathione gamma-glutamylaminopeptidase | H2O + GSH <=> L-Glutamate + Cys-Gly | cytosol | 2.3.2.2, 3.4.19.13 | MARME_RS00790 and MARME_RS17940 | -
L-Glutamate:L-cysteine gamma-ligase (ADP-forming) | ATP + L-Glutamate + L-Cysteine => ADP + Phosphate + H+ + gamma-Glutamylcysteine | cytosol | 6.3.2.2 | MARME_RS02925 | -
L-cysteinylglycine dipeptidase | H2O + Cys-Gly <=> Glycine + L-Cysteine | cytosol | 3.4.11.1, 3.4.11.2, 3.4.11.23 | MARME_RS05775 or MARME_RS18100 or MARME_RS10320 or MARME_RS09725 | -
glutathione:NADP+ oxidoreductase | NADP + 2 GSH <=> NADPH + H+ + Oxidized glutathione | cytosol | 1.6.4.2, 1.8.1.7 | MARME_RS09720 | -

Genes: MARME_RS20210, MARME_RS02925, MARME_RS05775, MARME_RS18100, MARME_RS10320, MARME_RS09725, MARME_RS00790, MARME_RS17940, MARME_RS09720

Subsystem: Glutathione metabolism